One subsystem of Path2Models BMID000000141650, a genome-scale metabolic model of Cyanothece sp. (strain PCC 8801): 3 reactions and 5 genes.
The model assigns no subsystems; reactions are grouped by the KEGG pathway of their KEGG reaction, so a group may be only a fragment of its pathway. Arrows are two-way because the pipeline did not curate directions.

1. ATP:D-glucose 6-phosphotransferase, EC 2.7.1.1, 2.7.1.2
   H(+) + beta-D-glucose 6-phosphate(2-) + ADP ⇌ ATP + D-glucopyranose  (intracellular)
   Genes: PCC8801_2738 or PCC8801_3649
   KEGG R00299

2. FMNH2:NADP+ oxidoreductase, EC 1.5.1.-, 1.5.1.29, 1.5.1.38, 1.5.1.39
   2 H(+) + flavin mononucleotide + NADPH ⇌ FMNH2 + NADP(+)  (intracellular)
   Genes: MetaCyc_GHLK_1191_MONOMER
   KEGG R05706

3. FMNH2:NAD+ oxidoreductase, EC 1.5.1.-, 1.5.1.29, 1.5.1.39, 1.5.1.41, 1.5.1.42
   2 H(+) + NADH(2-) + flavin mononucleotide ⇌ FMNH2 + NAD(+)  (intracellular)
   Genes: MetaCyc_GHLK_104_MONOMER or MetaCyc_GHLK_1684_MONOMER
   KEGG R05705

Subsystem: Butirosin and neomycin biosynthesis